Pathway: Metabolic pathways - Campylobacter coli RM4661 (part 3 of 5)
KEGG pathway ccy01100
Organism: Campylobacter coli RM4661 (Prokaryotes > Bacteria > Campylobacterota > Campylobacter)
The steps and any description are KEGG's general ones. This genome's genes are matched to them by orthology.

[De novo purine biosynthesis, PRPP + glutamine => IMP (module M00048, partly present)]
(4) 5'-Phosphoribosyl-N-formylglycinamide <=> 2-(Formamido)-N1-(5'-phosphoribosyl)acetamidine. ATP + 5'-Phosphoribosyl-N-formylglycinamide + L-Glutamine + H2O <=> ADP + Orthophosphate + 2-(Formamido)-N1-(5'-phosphoribosyl)acetamidine + L-Glutamate (R04463, EC 6.3.5.3). Catalysed by phosphoribosylformylglycinamidine synthase subunit PurS: YSS_02380; phosphoribosylformylglycinamidine synthase subunit PurQ / glutaminase: YSS_02385; phosphoribosylformylglycinamidine synthase subunit PurL: YSS_04430.
(5) 2-(Formamido)-N1-(5'-phosphoribosyl)acetamidine <=> Aminoimidazole ribotide. ATP + 2-(Formamido)-N1-(5'-phosphoribosyl)acetamidine <=> ADP + Orthophosphate + Aminoimidazole ribotide (R04208, EC 6.3.3.1). Catalysed by phosphoribosylformylglycinamidine cyclo-ligase: YSS_08130.
(6) Aminoimidazole ribotide <=> 5-Carboxyamino-1-(5-phospho-D-ribosyl)imidazole. Reaction R07404. No gene is listed for this step.
(7) 5-Carboxyamino-1-(5-phospho-D-ribosyl)imidazole <=> 1-(5-Phospho-D-ribosyl)-5-amino-4-imidazolecarboxylate (R07405, EC 5.4.99.18). Catalysed by 5-(carboxyamino)imidazole ribonucleotide mutase: YSS_03250.
(8) 1-(5-Phospho-D-ribosyl)-5-amino-4-imidazolecarboxylate <=> 1-(5'-Phosphoribosyl)-5-amino-4-(N-succinocarboxamide)-imidazole. ATP + 1-(5-Phospho-D-ribosyl)-5-amino-4-imidazolecarboxylate + L-Aspartate <=> ADP + Orthophosphate + 1-(5'-Phosphoribosyl)-5-amino-4-(N-succinocarboxamide)-imidazole (R04591, EC 6.3.2.6). Catalysed by phosphoribosylaminoimidazole-succinocarboxamide synthase: YSS_02375.
(9) 1-(5'-Phosphoribosyl)-5-amino-4-(N-succinocarboxamide)-imidazole <=> 1-(5'-Phosphoribosyl)-5-amino-4-imidazolecarboxamide. 1-(5'-Phosphoribosyl)-5-amino-4-(N-succinocarboxamide)-imidazole <=> Fumarate + 1-(5'-Phosphoribosyl)-5-amino-4-imidazolecarboxamide (R04559, EC 4.3.2.2). Catalysed by adenylosuccinate lyase: YSS_00120.
(10) 1-(5'-Phosphoribosyl)-5-amino-4-imidazolecarboxamide <=> 1-(5'-Phosphoribosyl)-5-formamido-4-imidazolecarboxamide. 10-Formyltetrahydrofolate + 1-(5'-Phosphoribosyl)-5-amino-4-imidazolecarboxamide <=> Tetrahydrofolate + 1-(5'-Phosphoribosyl)-5-formamido-4-imidazolecarboxamide (R04560, EC 2.1.2.3). Catalysed by phosphoribosylaminoimidazolecarboxamide formyltransferase / IMP cyclohydrolase: YSS_04440.
(11) 1-(5'-Phosphoribosyl)-5-formamido-4-imidazolecarboxamide <=> IMP. IMP + H2O <=> 1-(5'-Phosphoribosyl)-5-formamido-4-imidazolecarboxamide (R01127, EC 3.5.4.10). Catalysed by phosphoribosylaminoimidazolecarboxamide formyltransferase / IMP cyclohydrolase: YSS_04440.

[Tetrahydrofolate biosynthesis, GTP => THF (module M00126, partly present)]
(1) GTP <=> Formamidopyrimidine nucleoside triphosphate. Reaction R00428 (YSS_09200, YSS_03265), as in step 1 of module M00988.
(2) Formamidopyrimidine nucleoside triphosphate <=> 2,5-Diaminopyrimidine nucleoside triphosphate. Reaction R05046 (YSS_09200, YSS_03265), as in step 2 of module M00988.
(3) 2,5-Diaminopyrimidine nucleoside triphosphate <=> 2,5-Diamino-6-(5'-triphosphoryl-3',4'-trihydroxy-2'-oxopentyl)-amino-4-oxopyrimidine. Reaction R05048 (YSS_09200, YSS_03265), as in step 3 of module M00988.
(4) 2,5-Diamino-6-(5'-triphosphoryl-3',4'-trihydroxy-2'-oxopentyl)-amino-4-oxopyrimidine <=> 7,8-Dihydroneopterin 3'-triphosphate. Reaction R04639 (YSS_09200, YSS_03265), as in step 4 of module M00988.
(5) 7,8-Dihydroneopterin 3'-triphosphate <=> Dihydroneopterin phosphate. Reaction R04638. No gene is listed for this step.
(6) Dihydroneopterin phosphate <=> 7,8-Dihydroneopterin. Reaction R04621. No gene is listed for this step.
(7) 7,8-Dihydroneopterin <=> 6-(Hydroxymethyl)-7,8-dihydropterin. 7,8-Dihydroneopterin <=> Glycolaldehyde + 6-(Hydroxymethyl)-7,8-dihydropterin (R03504, EC 4.1.2.25). Catalysed by 7,8-dihydroneopterin aldolase/epimerase/oxygenase: YSS_01560.
(8) 6-(Hydroxymethyl)-7,8-dihydropterin <=> 6-Hydroxymethyl-7,8-dihydropterin diphosphate. ATP + 6-(Hydroxymethyl)-7,8-dihydropterin <=> AMP + 6-Hydroxymethyl-7,8-dihydropterin diphosphate (R03503, EC 2.7.6.3). Catalysed by 2-amino-4-hydroxy-6-hydroxymethyldihydropteridine diphosphokinase: YSS_00340.
(9) From the product of step 7: 6-(Hydroxymethyl)-7,8-dihydropterin <=> Dihydropteroate. 6-(Hydroxymethyl)-7,8-dihydropterin + 4-Aminobenzoate <=> Dihydropteroate + H2O (R03066, EC 2.5.1.15). Catalysed by dihydropteroate synthase: YSS_06885.
(10) From the product of step 8: 6-Hydroxymethyl-7,8-dihydropterin diphosphate <=> Dihydropteroate. 6-Hydroxymethyl-7,8-dihydropterin diphosphate + 4-Aminobenzoate <=> Diphosphate + Dihydropteroate (R03067, EC 2.5.1.15). Catalysed by dihydropteroate synthase: YSS_06885.
(11) Dihydropteroate <=> Dihydrofolate. ATP + Dihydropteroate + L-Glutamate <=> ADP + Orthophosphate + Dihydrofolate (R02237, EC 6.3.2.12, 6.3.2.17). Catalysed by dihydrofolate synthase / folylpolyglutamate synthase: YSS_05890.
(12) Dihydrofolate <=> Tetrahydrofolate. Reaction R00936 or R00939. No gene is listed for this step.

[KDO2-lipid A biosynthesis, Raetz pathway, LpxL-LpxM type (module M00060, partly present)]
(1) UDP-N-acetyl-alpha-D-glucosamine <=> UDP-3-O-(3-hydroxytetradecanoyl)-N-acetylglucosamine. (3R)-3-Hydroxytetradecanoyl-[acyl-carrier protein] + UDP-N-acetyl-alpha-D-glucosamine <=> Acyl-carrier protein + UDP-3-O-(3-hydroxytetradecanoyl)-N-acetylglucosamine (R04567, EC 2.3.1.129). Catalysed by UDP-N-acetylglucosamine acyltransferase: YSS_01090.
(2) UDP-3-O-(3-hydroxytetradecanoyl)-N-acetylglucosamine <=> UDP-3-O-(3-hydroxytetradecanoyl)-D-glucosamine. UDP-3-O-(3-hydroxytetradecanoyl)-N-acetylglucosamine + H2O <=> UDP-3-O-(3-hydroxytetradecanoyl)-D-glucosamine + Acetate (R04587, EC 3.5.1.108). Catalysed by UDP-3-O-[3-hydroxymyristoyl] N-acetylglucosamine deacetylase: YSS_09270.
(3) UDP-3-O-(3-hydroxytetradecanoyl)-D-glucosamine <=> UDP-2,3-bis(3-hydroxytetradecanoyl)glucosamine. UDP-3-O-(3-hydroxytetradecanoyl)-D-glucosamine + (3R)-3-Hydroxytetradecanoyl-[acyl-carrier protein] <=> UDP-2,3-bis(3-hydroxytetradecanoyl)glucosamine + Acyl-carrier protein (R04550, EC 2.3.1.191). Catalysed by UDP-3-O-[3-hydroxymyristoyl] glucosamine N-acyltransferase: YSS_06930.
(4) UDP-2,3-bis(3-hydroxytetradecanoyl)glucosamine <=> Lipid X. UDP-2,3-bis(3-hydroxytetradecanoyl)glucosamine + H2O <=> UMP + Lipid X (R04549, EC 3.6.1.54). Catalysed by UDP-2,3-diacylglucosamine hydrolase: YSS_01190.
(5) UDP-2,3-bis(3-hydroxytetradecanoyl)glucosamine + Lipid X <=> Lipid A disaccharide. UDP-2,3-bis(3-hydroxytetradecanoyl)glucosamine + Lipid X <=> UDP + Lipid A disaccharide (R04606, EC 2.4.1.182). Catalysed by lipid-A-disaccharide synthase: YSS_01200.
(6) Lipid A disaccharide <=> 2,3,2'3'-Tetrakis(3-hydroxytetradecanoyl)-D-glucosaminyl-1,6-beta-D-glucosamine 1,4'-bisphosphate. ATP + Lipid A disaccharide <=> ADP + 2,3,2'3'-Tetrakis(3-hydroxytetradecanoyl)-D-glucosaminyl-1,6-beta-D-glucosamine 1,4'-bisphosphate (R04657, EC 2.7.1.130). Catalysed by tetraacyldisaccharide 4'-kinase: YSS_04060.
(7) 2,3,2'3'-Tetrakis(3-hydroxytetradecanoyl)-D-glucosaminyl-1,6-beta-D-glucosamine 1,4'-bisphosphate <=> 3-Deoxy-D-manno-octulosonyl-lipid IV(A). 2,3,2'3'-Tetrakis(3-hydroxytetradecanoyl)-D-glucosaminyl-1,6-beta-D-glucosamine 1,4'-bisphosphate + CMP-3-deoxy-D-manno-octulosonate <=> 3-Deoxy-D-manno-octulosonyl-lipid IV(A) + CMP (R04658, EC 2.4.99.12). Catalysed by 3-deoxy-D-manno-octulosonic-acid transferase: YSS_03275.
(8) 3-Deoxy-D-manno-octulosonyl-lipid IV(A) <=> KDO2-lipid IVA. 3-Deoxy-D-manno-octulosonyl-lipid IV(A) + CMP-3-deoxy-D-manno-octulosonate <=> KDO2-lipid IVA + CMP (R05074, EC 2.4.99.13). Catalysed by 3-deoxy-D-manno-octulosonic-acid transferase: YSS_03275.
(9) KDO2-lipid IVA <=> Lauroyl-KDO2-lipid IV(A). Dodecanoyl-[acyl-carrier protein] + KDO2-lipid IVA <=> Lauroyl-KDO2-lipid IV(A) + Acyl-carrier protein (R05146, EC 2.3.1.241). Catalysed by Kdo2-lipid IVA lauroyltransferase/acyltransferase: YSS_06135.
(10) Lauroyl-KDO2-lipid IV(A) <=> KDO2-lipid A. Reaction R05075. No gene is listed for this step.

[Glycolysis (Embden-Meyerhof pathway), glucose => pyruvate (module M00001, partly present)]
(1) alpha-D-Glucose <=> alpha-D-Glucose 6-phosphate. Reaction R01786 or R02189 or R09085. No gene is listed for this step.
(2) alpha-D-Glucose 6-phosphate <=> D-Fructose 6-phosphate (R13199, EC 5.3.1.9). Catalysed by glucose-6-phosphate isomerase: YSS_08230.
(3) D-Fructose 6-phosphate <=> D-Fructose 1,6-bisphosphate. Reaction R00756 or R05805. No gene is listed for this step.
(4) D-Fructose 1,6-bisphosphate <=> Glycerone phosphate + D-Glyceraldehyde 3-phosphate. Reaction R01068 (YSS_06820), as in step 7 of module M00003.
(5) Glycerone phosphate <=> D-Glyceraldehyde 3-phosphate. Reaction R01015 (YSS_07555), as in step 6 of module M00003.
(6) D-Glyceraldehyde 3-phosphate <=> 3-Phospho-D-glyceroyl phosphate. Reaction R01061 (YSS_07565), as in step 5 of module M00003.
(7) 3-Phospho-D-glyceroyl phosphate <=> 3-Phospho-D-glycerate. Reaction R01512 (pgk), as in step 4 of module M00003.
(8) 3-Phospho-D-glycerate <=> 2-Phospho-D-glycerate. Reaction R01518 (YSS_01965), as in step 3 of module M00003.
(9) 2-Phospho-D-glycerate <=> Phosphoenolpyruvate. Reaction R00658 (eno), as in step 2 of module M00003.
(10) Phosphoenolpyruvate <=> Pyruvate. ATP + Pyruvate <=> ADP + Phosphoenolpyruvate (R00200, EC 2.7.1.40). Catalysed by pyruvate kinase: YSS_01735.

[Methionine biosynthesis, aspartate => homoserine => methionine (module M00017, partly present)]
(1) L-Aspartate <=> 4-Phospho-L-aspartate. Reaction R00480 (YSS_06900), as in step 1 of module M00016.
(2) 4-Phospho-L-aspartate <=> L-Aspartate 4-semialdehyde. Reaction R02291 (YSS_05540), as in step 2 of module M00016.
(3) L-Aspartate 4-semialdehyde <=> L-Homoserine. Reaction R01773 (YSS_08660), as in step 3 of module M00018. Alternatively: Reaction R01775 (YSS_08660), as in step 3 of module M00018.
(4) L-Homoserine <=> O-Succinyl-L-homoserine. Succinyl-CoA + L-Homoserine <=> CoA + O-Succinyl-L-homoserine (R01777, EC 2.3.1.46). Catalysed by homoserine O-succinyltransferase/O-acetyltransferase: YSS_09805.
(5) O-Succinyl-L-homoserine <=> L-Cystathionine. Reaction R03260. No gene is listed for this step.
(6) From the product of step 3: L-Homoserine <=> O-Phospho-L-homoserine. Reaction R01771 (YSS_09260), as in step 4 of module M00018.
(7) O-Phospho-L-homoserine <=> L-Cystathionine. Reaction R13363. No gene is listed for this step.
(8) L-Cystathionine <=> L-Homocysteine. L-Cystathionine + H2O <=> L-Homocysteine + Ammonia + Pyruvate (R01286, EC 4.4.1.13). Catalysed by cysteine-S-conjugate beta-lyase: YSS_07520.
(9) L-Homocysteine <=> L-Methionine. 5-Methyltetrahydropteroyltri-L-glutamate + L-Homocysteine <=> Tetrahydropteroyltri-L-glutamate + L-Methionine (R04405, EC 2.1.1.14). Catalysed by 5-methyltetrahydropteroyltriglutamate--homocysteine methyltransferase: YSS_06450.

[C5 isoprenoid biosynthesis, non-mevalonate pathway (module M00096, partly present)]
(1) D-Glyceraldehyde 3-phosphate + Pyruvate <=> 1-Deoxy-D-xylulose 5-phosphate. Pyruvate + D-Glyceraldehyde 3-phosphate <=> 1-Deoxy-D-xylulose 5-phosphate + CO2 (R05636, EC 2.2.1.7). Catalysed by 1-deoxy-D-xylulose-5-phosphate synthase: YSS_01375.
(2) 1-Deoxy-D-xylulose 5-phosphate <=> 2-C-Methyl-D-erythritol 4-phosphate. 2-C-Methyl-D-erythritol 4-phosphate + NADP+ <=> 1-Deoxy-D-xylulose 5-phosphate + NADPH + H+ (R05688, EC 1.1.1.267). Catalysed by 1-deoxy-D-xylulose-5-phosphate reductoisomerase: YSS_07295.
(3) 2-C-Methyl-D-erythritol 4-phosphate <=> 4-(Cytidine 5'-diphospho)-2-C-methyl-D-erythritol. 2-C-Methyl-D-erythritol 4-phosphate + CTP <=> 4-(Cytidine 5'-diphospho)-2-C-methyl-D-erythritol + Diphosphate (R05633, EC 2.7.7.60). Catalysed by 2-C-methyl-D-erythritol 4-phosphate cytidylyltransferase / 2-C-methyl-D-erythritol 2,4-cyclodiphosphate synthase: YSS_00820.
(4) 4-(Cytidine 5'-diphospho)-2-C-methyl-D-erythritol <=> 2-Phospho-4-(cytidine 5'-diphospho)-2-C-methyl-D-erythritol. 4-(Cytidine 5'-diphospho)-2-C-methyl-D-erythritol + ATP <=> 2-Phospho-4-(cytidine 5'-diphospho)-2-C-methyl-D-erythritol + ADP (R05634, EC 2.7.1.148). Catalysed by 4-diphosphocytidyl-2-C-methyl-D-erythritol kinase: YSS_05995.
(5) 2-Phospho-4-(cytidine 5'-diphospho)-2-C-methyl-D-erythritol <=> 2-C-Methyl-D-erythritol 2,4-cyclodiphosphate. 2-Phospho-4-(cytidine 5'-diphospho)-2-C-methyl-D-erythritol <=> 2-C-Methyl-D-erythritol 2,4-cyclodiphosphate + CMP (R05637, EC 4.6.1.12). Catalysed by 2-C-methyl-D-erythritol 4-phosphate cytidylyltransferase / 2-C-methyl-D-erythritol 2,4-cyclodiphosphate synthase: YSS_00820.
(6) 2-C-Methyl-D-erythritol 2,4-cyclodiphosphate <=> 1-Hydroxy-2-methyl-2-butenyl 4-diphosphate. 2-C-Methyl-D-erythritol 2,4-cyclodiphosphate + 2 Reduced ferredoxin <=> 1-Hydroxy-2-methyl-2-butenyl 4-diphosphate + H2O + 2 Oxidized ferredoxin (R08689, EC 1.17.7.1). Catalysed by (E)-4-hydroxy-3-methylbut-2-enyl-diphosphate synthase: YSS_03175. Alternatively: 1-Hydroxy-2-methyl-2-butenyl 4-diphosphate + H2O + Oxidized flavodoxin <=> 2-C-Methyl-D-erythritol 2,4-cyclodiphosphate + Reduced flavodoxin (R10859, EC 1.17.7.3). Catalysed by (E)-4-hydroxy-3-methylbut-2-enyl-diphosphate synthase: YSS_03175.
(7) 1-Hydroxy-2-methyl-2-butenyl 4-diphosphate <=> Isopentenyl diphosphate. 1-Hydroxy-2-methyl-2-butenyl 4-diphosphate + 2 Reduced ferredoxin + 2 H+ <=> Isopentenyl diphosphate + 2 Oxidized ferredoxin + H2O (R05884, EC 1.17.7.4). Catalysed by 4-hydroxy-3-methylbut-2-en-1-yl diphosphate reductase: YSS_04740.
(8) Isopentenyl diphosphate <=> Dimethylallyl diphosphate. Reaction R01123. No gene is listed for this step.

[Methylcitrate cycle (module M00982, partly present)]
(1) Oxaloacetate + Propanoyl-CoA <=> 2-Methylcitrate. 2-Methylcitrate + CoA <=> Propanoyl-CoA + Oxaloacetate + H2O (R00931, EC 2.3.3.5). Catalysed by 2-methylcitrate synthase: YSS_01125.
(2) 2-Methylcitrate <=> 2-Methyl-trans-aconitate. Reaction R11263. No gene is listed for this step.
(3) 2-Methyl-trans-aconitate <=> (Z)-But-2-ene-1,2,3-tricarboxylate. Reaction R11264. No gene is listed for this step.
* Alternative to steps 2-3: 2-Methylcitrate <=> (Z)-But-2-ene-1,2,3-tricarboxylate. 2-Methylcitrate <=> (Z)-But-2-ene-1,2,3-tricarboxylate + H2O (R04424, EC 4.2.1.79). Catalysed by 2-methylcitrate dehydratase: prpD (YSS_01130).
(4) (Z)-But-2-ene-1,2,3-tricarboxylate <=> (2S,3R)-3-Hydroxybutane-1,2,3-tricarboxylate. (2S,3R)-3-Hydroxybutane-1,2,3-tricarboxylate <=> (Z)-But-2-ene-1,2,3-tricarboxylate + H2O (R04425, EC 4.2.1.99). Catalysed by aconitate hydratase 2 / 2-methylisocitrate dehydratase: YSS_04175.
(5) (2S,3R)-3-Hydroxybutane-1,2,3-tricarboxylate <=> Succinate. (2S,3R)-3-Hydroxybutane-1,2,3-tricarboxylate <=> Pyruvate + Succinate (R00409, EC 4.1.3.30). Catalysed by methylisocitrate lyase: prpB (YSS_01120).
(6) Succinate <=> Fumarate. Reaction R02164 (YSS_01820, frdB, YSS_01815), as in step 8 of module M00009.
(7) Fumarate <=> (S)-Malate. Reaction R01082 (fumC), as in step 9 of module M00009.
(8) (S)-Malate <=> Oxaloacetate. Reaction R00342 (YSS_02460), as in step 10 of module M00009. Alternatively: Reaction R00361 (YSS_01740), as in step 10 of module M00009.

[Thiamine biosynthesis, prokaryotes, AIR (+ DXP/tyrosine) => TMP/TPP (module M00127, partly present)]
(1) Sulfur-carrier protein <=> Adenylyl-[sulfur-carrier protein]. Sulfur-carrier protein + ATP <=> Adenylyl-[sulfur-carrier protein] + Diphosphate (R07459, EC 2.7.7.73). Catalysed by sulfur carrier protein ThiS adenylyltransferase: YSS_05655.
(2) Adenylyl-[sulfur-carrier protein] <=> Thiocarboxy-[sulfur-carrier protein]. Reaction R07461. No gene is listed for this step.
(3) New starting compound: L-Tyrosine <=> Iminoglycine. L-Tyrosine + S-Adenosyl-L-methionine + Reduced acceptor <=> Iminoglycine + 4-Cresol + 5'-Deoxyadenosine + L-Methionine + Acceptor (R10246, EC 4.1.99.19). Catalysed by 2-iminoacetate synthase: YSS_05645.
(4) 1-Deoxy-D-xylulose 5-phosphate + Iminoglycine + Thiocarboxy-[sulfur-carrier protein] <=> 2-[(2R,5Z)-2-Carboxy-4-methylthiazol-5(2H)-ylidene]ethyl phosphate. 1-Deoxy-D-xylulose 5-phosphate + Iminoglycine + Thiocarboxy-[sulfur-carrier protein] <=> 2-[(2R,5Z)-2-Carboxy-4-methylthiazol-5(2H)-ylidene]ethyl phosphate + Sulfur-carrier protein + 2 H2O (R10247, EC 2.8.1.10). Catalysed by thiazole synthase: YSS_05650.
(5) 2-[(2R,5Z)-2-Carboxy-4-methylthiazol-5(2H)-ylidene]ethyl phosphate <=> 2-(2-Carboxy-4-methylthiazol-5-yl)ethyl phosphate. Reaction R09977. No gene is listed for this step.
(6) New starting compound: Aminoimidazole ribotide <=> 4-Amino-2-methyl-5-(phosphooxymethyl)pyrimidine. Aminoimidazole ribotide + S-Adenosyl-L-methionine <=> 4-Amino-2-methyl-5-(phosphooxymethyl)pyrimidine + 5'-Deoxyadenosine + L-Methionine + Formate + CO (R03472, EC 4.1.99.17). Catalysed by phosphomethylpyrimidine synthase: YSS_02055.
(7) 4-Amino-2-methyl-5-(phosphooxymethyl)pyrimidine <=> 4-Amino-5-hydroxymethyl-2-methylpyrimidine diphosphate. ATP + 4-Amino-2-methyl-5-(phosphooxymethyl)pyrimidine <=> ADP + 4-Amino-5-hydroxymethyl-2-methylpyrimidine diphosphate (R04509, EC 2.7.4.7). Catalysed by hydroxymethylpyrimidine/phosphomethylpyrimidine kinase: YSS_05860.
(8) 4-Amino-5-hydroxymethyl-2-methylpyrimidine diphosphate + 2-(2-Carboxy-4-methylthiazol-5-yl)ethyl phosphate <=> Thiamin monophosphate. 4-Amino-5-hydroxymethyl-2-methylpyrimidine diphosphate + 2-(2-Carboxy-4-methylthiazol-5-yl)ethyl phosphate <=> Thiamin monophosphate + Diphosphate + CO2 (R10712, EC 2.5.1.3). Catalysed by thiamine-phosphate pyrophosphorylase: YSS_05640, YSS_05855.
(9) Thiamin monophosphate <=> Thiamin diphosphate. ATP + Thiamin monophosphate <=> ADP + Thiamin diphosphate (R00617, EC 2.7.4.16). Catalysed by thiamine-monophosphate kinase: YSS_07790.

[Riboflavin biosynthesis, plants and bacteria, GTP => riboflavin/FMN/FAD (module M00125, partly present)]
(1) GTP <=> 2,5-Diamino-6-(5-phospho-D-ribosylamino)pyrimidin-4(3H)-one. GTP + 4 H2O <=> Formate + 2,5-Diamino-6-(5-phospho-D-ribosylamino)pyrimidin-4(3H)-one + 2 Orthophosphate (R00425, EC 3.5.4.25). Catalysed by GTP cyclohydrolase II: YSS_05375; 3,4-dihydroxy 2-butanone 4-phosphate synthase / GTP cyclohydrolase II: YSS_06950.
(2) 2,5-Diamino-6-(5-phospho-D-ribosylamino)pyrimidin-4(3H)-one <=> 5-Amino-6-(5'-phosphoribosylamino)uracil. 2,5-Diamino-6-(5-phospho-D-ribosylamino)pyrimidin-4(3H)-one + H2O <=> 5-Amino-6-(5'-phosphoribosylamino)uracil + Ammonia (R03459, EC 3.5.4.26). Catalysed by diaminohydroxyphosphoribosylaminopyrimidine deaminase / 5-amino-6-(5-phosphoribosylamino)uracil reductase: YSS_00705.
(3) 5-Amino-6-(5'-phosphoribosylamino)uracil <=> 5-Amino-6-(5'-phospho-D-ribitylamino)uracil. 5-Amino-6-(5'-phospho-D-ribitylamino)uracil + NADP+ <=> 5-Amino-6-(5'-phosphoribosylamino)uracil + NADPH + H+ (R03458, EC 1.1.1.193). Catalysed by diaminohydroxyphosphoribosylaminopyrimidine deaminase / 5-amino-6-(5-phosphoribosylamino)uracil reductase: YSS_00705.
(4) 5-Amino-6-(5'-phospho-D-ribitylamino)uracil <=> 5-Amino-6-(1-D-ribitylamino)uracil. Reaction R07280. No gene is listed for this step.
(5) New starting compound: D-Ribulose 5-phosphate <=> L-3,4-Dihydroxybutan-2-one 4-phosphate. D-Ribulose 5-phosphate <=> L-3,4-Dihydroxybutan-2-one 4-phosphate + Formate (R07281, EC 4.1.99.12). Catalysed by 3,4-dihydroxy 2-butanone 4-phosphate synthase / GTP cyclohydrolase II: YSS_06950.
(6) 5-Amino-6-(1-D-ribitylamino)uracil + L-3,4-Dihydroxybutan-2-one 4-phosphate <=> 6,7-Dimethyl-8-(D-ribityl)lumazine. 5-Amino-6-(1-D-ribitylamino)uracil + L-3,4-Dihydroxybutan-2-one 4-phosphate <=> 6,7-Dimethyl-8-(D-ribityl)lumazine + 2 H2O + Orthophosphate (R04457, EC 2.5.1.78). Catalysed by 6,7-dimethyl-8-ribityllumazine synthase: ribH (YSS_01690).
(7) 6,7-Dimethyl-8-(D-ribityl)lumazine <=> Riboflavin. 2 6,7-Dimethyl-8-(D-ribityl)lumazine <=> Riboflavin + 5-Amino-6-(1-D-ribitylamino)uracil (R00066, EC 2.5.1.9). Catalysed by riboflavin synthase: YSS_06555.
(8) Riboflavin <=> FMN. Reaction R00549. No gene is listed for this step.
(9) FMN <=> FAD. Reaction R00161. No gene is listed for this step.

[De novo pyrimidine biosynthesis, glutamine (+ PRPP) => UMP (module M00051, partly present)]
(1) L-Glutamine <=> Carbamoyl phosphate. 2 ATP + L-Glutamine + HCO3- + H2O <=> 2 ADP + Orthophosphate + L-Glutamate + Carbamoyl phosphate (R00575, EC 6.3.5.5). Catalysed by carbamoyl-phosphate synthase large subunit: YSS_01155; carbamoyl-phosphate synthase small subunit: YSS_07975.
(2) Carbamoyl phosphate <=> N-Carbamoyl-L-aspartate. Carbamoyl phosphate + L-Aspartate <=> Orthophosphate + N-Carbamoyl-L-aspartate (R01397, EC 2.1.3.2). Catalysed by aspartate carbamoyltransferase catalytic subunit: YSS_05965.
(3) N-Carbamoyl-L-aspartate <=> (S)-Dihydroorotate. (S)-Dihydroorotate + H2O <=> N-Carbamoyl-L-aspartate (R01993, EC 3.5.2.3). Catalysed by dihydroorotase: YSS_06420, YSS_08390.
(4) (S)-Dihydroorotate <=> Orotate. (S)-Dihydroorotate + Quinone <=> Orotate + Hydroquinone (R01868, EC 1.3.5.2). Catalysed by dihydroorotate dehydrogenase: YSS_04025.
(5) Orotate + 5-Phospho-alpha-D-ribose 1-diphosphate <=> Orotidine 5'-phosphate. Orotidine 5'-phosphate + Diphosphate <=> Orotate + 5-Phospho-alpha-D-ribose 1-diphosphate (R01870, EC 2.4.2.10). Catalysed by orotate phosphoribosyltransferase: YSS_08500.
(6) Orotidine 5'-phosphate <=> UMP. Orotidine 5'-phosphate <=> UMP + CO2 (R00965, EC 4.1.1.23). Catalysed by orotidine-5'-phosphate decarboxylase: YSS_01680.

[Arginine biosynthesis, glutamate => acetylcitrulline => arginine (module M00845, partly present)]
(1) L-Glutamate <=> N-Acetyl-L-glutamate. Acetyl-CoA + L-Glutamate <=> CoA + N-Acetyl-L-glutamate (R00259, EC 2.3.1.1). Catalysed by N-acetylglutamate synthase: YSS_08540.
(2) N-Acetyl-L-glutamate <=> N-Acetyl-L-glutamate 5-phosphate. ATP + N-Acetyl-L-glutamate <=> ADP + N-Acetyl-L-glutamate 5-phosphate (R02649, EC 2.7.2.8). Catalysed by acetylglutamate kinase: YSS_08535.
(3) N-Acetyl-L-glutamate 5-phosphate <=> N-Acetyl-L-glutamate 5-semialdehyde. N-Acetyl-L-glutamate 5-semialdehyde + Orthophosphate + NADP+ <=> N-Acetyl-L-glutamate 5-phosphate + NADPH + H+ (R03443, EC 1.2.1.38). Catalysed by N-acetyl-gamma-glutamyl-phosphate reductase: argC (YSS_08545).
(4) N-Acetyl-L-glutamate 5-semialdehyde <=> N-Acetylornithine. N-Acetylornithine + 2-Oxoglutarate <=> N-Acetyl-L-glutamate 5-semialdehyde + L-Glutamate (R02283, EC 2.6.1.11). Catalysed by acetylornithine/N-succinyldiaminopimelate aminotransferase: YSS_08530.
(5) N-Acetylornithine + Carbamoyl phosphate <=> N-Acetyl-L-citrulline. Reaction R07245. No gene is listed for this step.
(6) N-Acetyl-L-citrulline <=> L-Citrulline. Reaction R09107. No gene is listed for this step.
(7) L-Citrulline + L-Aspartate <=> N-(L-Arginino)succinate. Reaction R01954 (YSS_03035), as in step 2 of module M00844.
(8) N-(L-Arginino)succinate <=> L-Arginine + Fumarate. Reaction R01086 (YSS_04920), as in step 3 of module M00844.

[Pyrimidine deoxyribonucleotide biosynthesis, UDP => dTTP (module M00938, partly present)]
(1) UDP <=> dUDP. Reaction R02018 (YSS_00125, YSS_08510), as in step 7 of module M00053.
(2) dUDP <=> dUTP. Reaction R02331 (ndk), as in step 8 of module M00053.
(3) dUTP <=> dUMP. Reaction R02100. No gene is listed for this step.
(4) dUMP <=> dTMP. 5,10-Methylenetetrahydrofolate + dUMP + NADPH + H+ <=> Tetrahydrofolate + dTMP + NADP+ (R06613, EC 2.1.1.148). Catalysed by thymidylate synthase (FAD): YSS_00135.
(5) dTMP <=> dTDP. ATP + dTMP <=> ADP + dTDP (R02094, EC 2.7.4.9). Catalysed by dTMP kinase: YSS_03830.
(6) dTDP <=> dTTP. ATP + dTDP <=> ADP + dTTP (R02093, EC 2.7.4.6). Catalysed by nucleoside-diphosphate kinase: ndk.

[ADP-LDmanHep biosynthesis, sedoheptulose-7P => ADP-LDmanHep (module M00064, partly present)]
(1) Sedoheptulose 7-phosphate <=> D-glycero-beta-D-manno-Heptose 7-phosphate (R05645, EC 5.3.1.28). Catalysed by D-sedoheptulose 7-phosphate isomerase: YSS_06205.
(2) D-glycero-beta-D-manno-Heptose 7-phosphate <=> D-glycero-beta-D-manno-Heptose 1,7-bisphosphate. ATP + D-glycero-beta-D-manno-Heptose 7-phosphate <=> ADP + D-glycero-beta-D-manno-Heptose 1,7-bisphosphate (R05646, EC 2.7.1.167). Catalysed by D-beta-D-heptose 7-phosphate kinase / D-beta-D-heptose 1-phosphate adenosyltransferase: YSS_06210.
(3) D-glycero-beta-D-manno-Heptose 1,7-bisphosphate <=> D-glycero-beta-D-manno-Heptose 1-phosphate. Reaction R05647. No gene is listed for this step.
(4) D-glycero-beta-D-manno-Heptose 1-phosphate <=> ADP-D-glycero-beta-D-manno-heptose. ATP + D-glycero-beta-D-manno-Heptose 1-phosphate <=> Diphosphate + ADP-D-glycero-beta-D-manno-heptose (R05644, EC 2.7.7.70). Catalysed by D-beta-D-heptose 7-phosphate kinase / D-beta-D-heptose 1-phosphate adenosyltransferase: YSS_06210.
(5) ADP-D-glycero-beta-D-manno-heptose <=> ADP-L-glycero-beta-D-manno-heptose (R05176, EC 5.1.3.20). Catalysed by ADP-L-glycero-D-manno-heptose 6-epimerase: YSS_06215.

[Pyridoxal phosphate biosynthesis, erythrose-4P => pyridoxal-P (module M00124, partly present)]
(1) D-Erythrose 4-phosphate <=> 4-Phospho-D-erythronate. Reaction R01825. No gene is listed for this step.
(2) 4-Phospho-D-erythronate <=> 2-Oxo-3-hydroxy-4-phosphobutanoate. Reaction R04210. No gene is listed for this step.
(3) 2-Oxo-3-hydroxy-4-phosphobutanoate <=> O-Phospho-4-hydroxy-L-threonine. O-Phospho-4-hydroxy-L-threonine + 2-Oxoglutarate <=> 2-Oxo-3-hydroxy-4-phosphobutanoate + L-Glutamate (R05085, EC 2.6.1.52). Catalysed by phosphoserine aminotransferase: YSS_01415.
(4) O-Phospho-4-hydroxy-L-threonine <=> 2-Amino-3-oxo-4-phosphonooxybutyrate. O-Phospho-4-hydroxy-L-threonine + NAD+ <=> 2-Amino-3-oxo-4-phosphonooxybutyrate + NADH + H+ (R05681, EC 1.1.1.262). Catalysed by 4-hydroxythreonine-4-phosphate dehydrogenase: YSS_06695.
(5) 2-Amino-3-oxo-4-phosphonooxybutyrate <=> 3-Amino-2-oxopropyl phosphate. 2-Amino-3-oxo-4-phosphonooxybutyrate <=> 3-Amino-2-oxopropyl phosphate + CO2 (R07406, EC 1.1.1.262). Catalysed by 4-hydroxythreonine-4-phosphate dehydrogenase: YSS_06695.
(6) 3-Amino-2-oxopropyl phosphate <=> Pyridoxine phosphate. 3-Amino-2-oxopropyl phosphate + 1-Deoxy-D-xylulose 5-phosphate <=> Pyridoxine phosphate + Orthophosphate + 2 H2O (R05838, EC 2.6.99.2). Catalysed by pyridoxine 5-phosphate synthase: YSS_06690.
(7) Pyridoxine phosphate <=> Pyridoxal phosphate. Reaction R00278. No gene is listed for this step.

[Adenine ribonucleotide degradation, AMP => Urate (module M00958, partly present)]
(1) AMP <=> IMP. Reaction R00181. No gene is listed for this step.
(2) IMP <=> Inosine. IMP + H2O <=> Inosine + Orthophosphate (R01126, EC 3.1.3.5). Catalysed by 5'/3'-nucleotidase: YSS_01230.
(3) From the substrate of step 1: AMP <=> Adenosine. AMP + H2O <=> Adenosine + Orthophosphate (R00183, EC 3.1.3.5). Catalysed by 5'/3'-nucleotidase: YSS_01230.
(4) Adenosine <=> Inosine. Adenosine + H2O <=> Inosine + Ammonia (R01560, EC 3.5.4.4). Catalysed by purine-nucleoside/S-methyl-5'-thioadenosine phosphorylase / adenosine deaminase: YSS_06550.
(5) Inosine <=> Hypoxanthine. Inosine + Orthophosphate <=> Hypoxanthine + alpha-D-Ribose 1-phosphate (R01863, EC 2.4.2.1). Catalysed by purine-nucleoside/S-methyl-5'-thioadenosine phosphorylase / adenosine deaminase: YSS_06550.
(6) Hypoxanthine <=> Xanthine. Reaction R01768 or R01769. No gene is listed for this step.
(7) Xanthine <=> Urate. Reaction R02103 or R02107. No gene is listed for this step.

[Tyrosine biosynthesis, chorismate => HPP => tyrosine (module M00025, partly present)]
(1) Chorismate <=> Prephenate (R01715, EC 5.4.99.5). Catalysed by chorismate mutase / prephenate dehydratase: YSS_01350.
(2) Prephenate <=> 3-(4-Hydroxyphenyl)pyruvate. Prephenate + NAD+ <=> 3-(4-Hydroxyphenyl)pyruvate + CO2 + NADH + H+ (R01728, EC 1.3.1.12). Catalysed by prephenate dehydrogenase: YSS_09280.
(3) 3-(4-Hydroxyphenyl)pyruvate <=> L-Tyrosine. L-Tyrosine + 2-Oxoglutarate <=> 3-(4-Hydroxyphenyl)pyruvate + L-Glutamate (R00734, EC 2.6.1.1, 2.6.1.9). Catalysed by aspartate aminotransferase: YSS_03810; histidinol-phosphate aminotransferase: YSS_01355.

[C10-C20 isoprenoid biosynthesis, bacteria (module M00364, partly present)]
(1) Dimethylallyl diphosphate + Isopentenyl diphosphate <=> Geranyl diphosphate. Dimethylallyl diphosphate + Isopentenyl diphosphate <=> Diphosphate + Geranyl diphosphate (R01658, EC 2.5.1.1). Catalysed by geranylgeranyl diphosphate synthase, type II: YSS_00570.
(2) Geranyl diphosphate + Isopentenyl diphosphate <=> trans,trans-Farnesyl diphosphate. Geranyl diphosphate + Isopentenyl diphosphate <=> Diphosphate + trans,trans-Farnesyl diphosphate (R02003, EC 2.5.1.10). Catalysed by geranylgeranyl diphosphate synthase, type II: YSS_00570.
(3) trans,trans-Farnesyl diphosphate + Isopentenyl diphosphate <=> Geranylgeranyl diphosphate. trans,trans-Farnesyl diphosphate + Isopentenyl diphosphate <=> Diphosphate + Geranylgeranyl diphosphate (R02061, EC 2.5.1.29). Catalysed by geranylgeranyl diphosphate synthase, type II: YSS_00570.

[C1-unit interconversion, prokaryotes (module M00140, partly present)]
(1) Tetrahydrofolate <=> 5,10-Methylenetetrahydrofolate. 5,10-Methylenetetrahydrofolate + Glycine + H2O <=> Tetrahydrofolate + L-Serine (R00945, EC 2.1.2.1). Catalysed by glycine hydroxymethyltransferase: YSS_01785.
(2) 5,10-Methylenetetrahydrofolate <=> 5,10-Methenyltetrahydrofolate. 5,10-Methylenetetrahydrofolate + NADP+ <=> 5,10-Methenyltetrahydrofolate + NADPH (R01220, EC 1.5.1.5). Catalysed by methylenetetrahydrofolate dehydrogenase (NADP+) / methenyltetrahydrofolate cyclohydrolase: YSS_04275.
(3) 5,10-Methenyltetrahydrofolate <=> 10-Formyltetrahydrofolate. 5,10-Methenyltetrahydrofolate + H2O <=> 10-Formyltetrahydrofolate + H+ (R01655, EC 3.5.4.9). Catalysed by methylenetetrahydrofolate dehydrogenase (NADP+) / methenyltetrahydrofolate cyclohydrolase: YSS_04275.
(4) 10-Formyltetrahydrofolate <=> Tetrahydrofolate. Reaction R00943. No gene is listed for this step.

[Pantothenate biosynthesis, valine/L-aspartate => pantothenate (module M00119, partly present)]
(1) L-Valine <=> 3-Methyl-2-oxobutanoic acid. Reaction R01214 (YSS_01065), as in step 5 of module M00019.
(2) 3-Methyl-2-oxobutanoic acid <=> 2-Dehydropantoate. Reaction R01226. No gene is listed for this step.
